Pathway: Vitamin B6 metabolism - Burkholderia gladioli BSR3
KEGG pathway bgd00750
Organism: Burkholderia gladioli BSR3 (Prokaryotes > Bacteria > Betaproteobacteria > Burkholderia)
The steps and any description are KEGG's general ones. This genome's genes are matched to them by orthology.
Only part of this genome's gene assignments is listed here.
Class: Metabolism > Metabolism of cofactors and vitamins

[Reactions]
2-Oxo-3-hydroxy-4-phosphobutanoate <=> O-Phospho-4-hydroxy-L-threonine. O-Phospho-4-hydroxy-L-threonine + 2-Oxoglutarate <=> 2-Oxo-3-hydroxy-4-phosphobutanoate + L-Glutamate (R05085, EC 2.6.1.52). Catalysed by phosphoserine aminotransferase: bgla_1g09590, bgla_1p0770.
O-Phospho-4-hydroxy-L-threonine => 4-Hydroxy-L-threonine. O-Phospho-4-hydroxy-L-threonine + H2O <=> 4-Hydroxy-L-threonine + Orthophosphate (R05086, EC 4.2.3.1). Catalysed by threonine synthase: bgla_1g23220.
Pyridoxal => Pyridoxal phosphate. ATP + Pyridoxal <=> ADP + Pyridoxal phosphate (R00174, EC 2.7.1.35). Catalysed by pyridoxine kinase: bgla_1g11320.
Pyridoxine => Pyridoxine phosphate. ATP + Pyridoxine <=> ADP + Pyridoxine phosphate (R01909, EC 2.7.1.35). Catalysed by pyridoxine kinase: bgla_1g11320.
Pyridoxamine => Pyridoxamine phosphate. ATP + Pyridoxamine <=> ADP + Pyridoxamine phosphate (R02493, EC 2.7.1.35). Catalysed by pyridoxine kinase: bgla_1g11320.
